One subsystem of Lactobacillus salivarius cp400 (Tjmoutinho/Lactobacillus), a genome-scale metabolic model of Ligilactobacillus salivarius cp400: 13 reactions and 14 genes.
The model file names no subsystems; reactions are grouped by the subsystem or pathway that their identifiers have in BiGG, VMH, KEGG or MetaCyc, so a group may be only a fragment of its pathway.

- UDP-glucose <-> UDP-galactose in the cytosol. UDPglucose 4-epimerase (EC 5.1.3.2), encoded by 1273133_._3_._peg_._1533 or 1273133_._3_._peg_._1984 or 1273133_._3_._peg_._958.
- UDP-galactose <-> UDP-D-galacto-1,4-furanose in the cytosol. UDP-D-galactopyranose furanomutase (EC 5.4.99.9), encoded by 1273133_._3_._peg_._989.
- UTP + D-Galactose 1-phosphate <-> PPi + UDP-galactose in the cytosol. UTP:alpha-D-galactose-1-phosphate uridylyltransferase (EC 2.7.7.10), encoded by 1273133_._3_._peg_._1532 or 1273133_._3_._peg_._669.
- NAD + Galactitol 1-phosphate <-> NADH + H+ + D-Tagatose 6-phosphate in the cytosol. Galactitol-1-phosphate:NAD oxidoreductase (EC 1.1.1.-, 1.1.1.251), encoded by (1273133_._3_._peg_._1149 or 1273133_._3_._peg_._1150) or (1273133_._3_._peg_._1149 or 1273133_._3_._peg_._1150).
- UTP + D-Tagatose 6-phosphate <-> UDP + H+ + D-Tagatose 1,6-biphosphate in the cytosol. UTP:D-Tagatose 6-phosphate 1-phosphotransferase (EC 2.7.1.11), encoded by 1273133_._3_._peg_._1966 or 1273133_._3_._peg_._456.
- CTP + D-Tagatose 6-phosphate <-> H+ + CDP + D-Tagatose 1,6-biphosphate in the cytosol. CTP:D-Tagatose 6-phosphate 1-phosphotransferase (EC 2.7.1.11), encoded by 1273133_._3_._peg_._1966 or 1273133_._3_._peg_._456.
- ATP + D-Tagatose 6-phosphate <-> ADP + H+ + D-Tagatose 1,6-biphosphate in the cytosol. ATP:D-tagatose-6-phosphate 1-phosphotransferase (EC 2.7.1.11, 2.7.1.144, 2.7.1.56), encoded by 1273133_._3_._peg_._154 or 1273133_._3_._peg_._590 or (1273133_._3_._peg_._1966 or 1273133_._3_._peg_._456) or 1273133_._3_._peg_._1534.
- ITP + D-Tagatose 6-phosphate <-> H+ + IDP + D-Tagatose 1,6-biphosphate in the cytosol. ITP:D-Tagatose 6-phosphate 1-phosphotransferase (EC 2.7.1.11), encoded by 1273133_._3_._peg_._1966 or 1273133_._3_._peg_._456.
- H2O + Stachyose -> Galactose + Melitose in the cytosol. a-galactosidase (stachyose) (EC 3.2.1.22), encoded by 1273133_._3_._peg_._1531.
- H2O + Melibiose <-> D-Glucose + Galactose in the cytosol. melibiose galactohydrolase (EC 3.2.1.22), encoded by 1273133_._3_._peg_._1531.
- ATP + Galactose <-> ADP + H+ + D-Galactose 1-phosphate in the cytosol. ATP:D-galactose 1-phosphotransferase (EC 2.7.1.6), encoded by 1273133_._3_._peg_._1534.
- H2O + Melitose -> Sucrose + Galactose in the cytosol. Raffinose galactohydrolase (EC 3.2.1.22), encoded by 1273133_._3_._peg_._1531.
- H2O + Manninotriose -> Galactose + Melibiose in the cytosol. rxn03838 (EC 3.2.1.22), encoded by 1273133_._3_._peg_._1531.

Subsystem: Galactose metabolism